One subsystem of EMBL GEMs Helicobacter rodentium ATCC 700285, a genome-scale metabolic model of Helicobacter rodentium ATCC 700285: 53 reactions and 2 genes.
The model file names no subsystems; reactions are grouped by the subsystem or pathway that their identifiers have in BiGG, VMH, KEGG or MetaCyc, so a group may be only a fragment of its pathway.

1. LalaDgluMdap (tripeptide) transport via diffusion (extracellular to periplasm)
   L-alanine-D-glutamate-meso-2,6-diaminoheptanedioate [extracellular space] <-> L-alanine-D-glutamate-meso-2,6-diaminoheptanedioate [periplasm]

2. 4-hydroxy-benzyl alcohol transport via diffusion (extracellular to periplasm)
   4-Hydroxy-benzyl alcohol [extracellular space] <-> 4-Hydroxy-benzyl alcohol [periplasm]
   Genes: BS85_RS0104475 [WP_026943757_1] or BS85_RS0108480 [WP_026944407_1]

3. Acetate transport via diffusion (extracellular to periplasm)
   Acetate [extracellular space] <-> Acetate [periplasm]
   Genes: BS85_RS0104475 [WP_026943757_1] or BS85_RS0108480 [WP_026944407_1]

4. Adenine transport via diffusion (extracellular to periplasm)
   Adenine [extracellular space] <-> Adenine [periplasm]

5. GlcNAc-anhMurNAc transport via diffusion (extracellular to periplasm)
   N-Acetyl-D-glucosamine(anhydrous)N-Acetylmuramic acid [extracellular space] <-> N-Acetyl-D-glucosamine(anhydrous)N-Acetylmuramic acid [periplasm]

6. L-arabinose transport via diffusion (extracellular to periplasm)
   L-Arabinose [extracellular space] <-> L-Arabinose [periplasm]

7. Arsenite transport via diffusion (extracellular to periplasm)
   Arsenite [extracellular space] <-> Arsenite [periplasm]

8. L-aspartate transport via diffusion (extracellular to periplasm)
   L-Aspartate [extracellular space] <-> L-Aspartate [periplasm]

9. Butyrate transport via diffusion (extracellular to periplasm)
   Butyrate (n-C4:0) [extracellular space] <-> Butyrate (n-C4:0) [periplasm]
   Genes: BS85_RS0104475 [WP_026943757_1] or BS85_RS0108480 [WP_026944407_1]

10. Calcium (Ca+2) transport via diffusion (extracellular to periplasm), EC 3.6.3.8
   Calcium [extracellular space] <-> Calcium [periplasm]
   Genes: BS85_RS0104475 [WP_026943757_1] or BS85_RS0108480 [WP_026944407_1]

11. Cadmium (Cd+2) transport via diffusion (extracellular to periplasm)
   Cadmium [extracellular space] <-> Cadmium [periplasm]
   Genes: BS85_RS0104475 [WP_026943757_1] or BS85_RS0108480 [WP_026944407_1]

12. Chloride (Cl-1) transport via diffusion (extracellular to periplasm)
   Chloride [extracellular space] <-> Chloride [periplasm]
   Genes: BS85_RS0104475 [WP_026943757_1] or BS85_RS0108480 [WP_026944407_1]

13. CO2 transport via diffusion (extracellular to periplasm)
   CO2 [extracellular space] <-> CO2 [periplasm]
   Genes: BS85_RS0104475 [WP_026943757_1] or BS85_RS0108480 [WP_026944407_1]

14. Cobalt (Co+2) transport via diffusion (extracellular to periplasm)
   Co2+ [extracellular space] <-> Co2+ [periplasm]
   Genes: BS85_RS0104475 [WP_026943757_1] or BS85_RS0108480 [WP_026944407_1]

15. Copper (Cu+2) transport via diffusion (extracellular to periplasm)
   Cu2+ [extracellular space] <-> Cu2+ [periplasm]
   Genes: BS85_RS0104475 [WP_026943757_1] or BS85_RS0108480 [WP_026944407_1]

16. L-cysteine transport via diffusion (extracellular to periplasm)
   L-Cysteine [extracellular space] <-> L-Cysteine [periplasm]

17. D-Alanine transport via diffusion (extracellular to periplasm)
   D-Alanine [extracellular space] <-> D-Alanine [periplasm]

18. Ethanol transport via diffusion (extracellular to periplasm)
   Ethanol [extracellular space] <-> Ethanol [periplasm]
   Genes: BS85_RS0104475 [WP_026943757_1] or BS85_RS0108480 [WP_026944407_1]

19. Iron (II) transport via diffusion (extracellular to periplasm)
   Fe2+ [extracellular space] <-> Fe2+ [periplasm]
   Genes: BS85_RS0104475 [WP_026943757_1] or BS85_RS0108480 [WP_026944407_1]

20. Iron (III) transport via diffusion (extracellular to periplasm)
   Fe3+ [extracellular space] <-> Fe3+ [periplasm]
   Genes: BS85_RS0104475 [WP_026943757_1] or BS85_RS0108480 [WP_026944407_1]

21. Formate transport via diffusion (extracellular to periplasm)
   Formate [extracellular space] <-> Formate [periplasm]
   Genes: BS85_RS0104475 [WP_026943757_1] or BS85_RS0108480 [WP_026944407_1]

22. D-glucuronat transport via diffusion (extracellular to periplasm)
   D-Glucuronate [extracellular space] <-> D-Glucuronate [periplasm]
   Genes: BS85_RS0104475 [WP_026943757_1] or BS85_RS0108480 [WP_026944407_1]

23. Glycerol transport via diffusion (extracellular to periplasm)
   Glycerol [extracellular space] <-> Glycerol [periplasm]
   Genes: BS85_RS0104475 [WP_026943757_1] or BS85_RS0108480 [WP_026944407_1]

24. H2O transport via diffusion (extracellular to periplasm)
   H2O [extracellular space] <-> H2O [periplasm]
   Genes: BS85_RS0104475 [WP_026943757_1] or BS85_RS0108480 [WP_026944407_1] (can also be spontaneous)

25. H2s transport via diffusion (extracellular to periplasm)
   Hydrogen sulfide [extracellular space] <-> Hydrogen sulfide [periplasm]

26. Hydrogen transport via diffusion (extracellular to periplasm)
   H2 [extracellular space] <-> H2 [periplasm]
   Genes: BS85_RS0104475 [WP_026943757_1] or BS85_RS0108480 [WP_026944407_1]

27. Proton transport via diffusion (extracellular to periplasm)
   H+ [extracellular space] <-> H+ [periplasm]
   Genes: BS85_RS0104475 [WP_026943757_1] or BS85_RS0108480 [WP_026944407_1]

28. Hypoxanthine transport via diffusion (extracellular to periplasm)
   Hypoxanthine [extracellular space] <-> Hypoxanthine [periplasm]
   Genes: BS85_RS0104475 [WP_026943757_1] or BS85_RS0108480 [WP_026944407_1]

29. L-isoleucine transport via diffusion (extracellular to periplasm)
   L-Isoleucine [extracellular space] <-> L-Isoleucine [periplasm]
   Genes: BS85_RS0104475 [WP_026943757_1] or BS85_RS0108480 [WP_026944407_1]

30. Potassium transport via diffusion (extracellular to periplasm)
   Potassium [extracellular space] <-> Potassium [periplasm]
   Genes: BS85_RS0104475 [WP_026943757_1] or BS85_RS0108480 [WP_026944407_1]

31. L-leucine transport via diffusion (extracellular to periplasm)
   L-Leucine [extracellular space] <-> L-Leucine [periplasm]
   Genes: BS85_RS0104475 [WP_026943757_1] or BS85_RS0108480 [WP_026944407_1]

32. L-lysine transport via diffusion (extracellular to periplasm)
   L-Lysine [extracellular space] <-> L-Lysine [periplasm]
   Genes: BS85_RS0104475 [WP_026943757_1] or BS85_RS0108480 [WP_026944407_1]

33. Malate transport via diffusion (extracellular to periplasm)
   L-Malate [extracellular space] <-> L-Malate [periplasm]

34. Methanol transport via diffusion (extracellular to periplasm)
   Methanol [extracellular space] <-> Methanol [periplasm]
   Genes: BS85_RS0104475 [WP_026943757_1] or BS85_RS0108480 [WP_026944407_1]

35. Magnesium (Mg+2) transport via diffusion (extracellular to periplasm)
   Magnesium [extracellular space] <-> Magnesium [periplasm]
   Genes: BS85_RS0104475 [WP_026943757_1] or BS85_RS0108480 [WP_026944407_1]

36. Manganese (Mn+2) transport via diffusion (extracellular to periplasm)
   Mn2+ [extracellular space] <-> Mn2+ [periplasm]
   Genes: BS85_RS0104475 [WP_026943757_1] or BS85_RS0108480 [WP_026944407_1]

37. Sodium transport via diffusion (extracellular to periplasm)
   Sodium [extracellular space] <-> Sodium [periplasm]
   Genes: BS85_RS0104475 [WP_026943757_1] or BS85_RS0108480 [WP_026944407_1]

38. Ammonia transport via diffusion (extracellular to periplasm)
   Ammonium [extracellular space] <-> Ammonium [periplasm]
   Genes: BS85_RS0104475 [WP_026943757_1] or BS85_RS0108480 [WP_026944407_1] (can also be spontaneous)

39. Nickel transport via diffusion (extracellular to periplasm)
   Nickel [extracellular space] <-> Nickel [periplasm]
   Genes: BS85_RS0104475 [WP_026943757_1] or BS85_RS0108480 [WP_026944407_1]

40. Nitrite transport via diffusion (extracellular to periplasm)
   Nitrite [extracellular space] <-> Nitrite [periplasm]
   Genes: BS85_RS0104475 [WP_026943757_1] or BS85_RS0108480 [WP_026944407_1]

41. Nitrate transport via diffusion (extracellular to periplasm)
   Nitrate [extracellular space] <-> Nitrate [periplasm]
   Genes: BS85_RS0104475 [WP_026943757_1] or BS85_RS0108480 [WP_026944407_1]

42. Phosphate transport via diffusion (extracellular to periplasm)
   Phosphate [extracellular space] <-> Phosphate [periplasm]
   Genes: BS85_RS0104475 [WP_026943757_1] or BS85_RS0108480 [WP_026944407_1]

43. Propionate transport via diffusion
   Propionate (n-C3:0) [extracellular space] <-> Propionate (n-C3:0) [periplasm]
   Genes: BS85_RS0104475 [WP_026943757_1] or BS85_RS0108480 [WP_026944407_1]

44. Phosphonate transport via diffusion (extracellular to periplasm)
   Phosphonate [extracellular space] <-> Phosphonate [periplasm]

45. Putrescine transport via diffusion (extracellular to periplasm)
   Putrescine [extracellular space] <-> Putrescine [periplasm]

46. Pyruvate transport via diffusion (extracellular to periplasm)
   Pyruvate [extracellular space] <-> Pyruvate [periplasm]
   Genes: BS85_RS0104475 [WP_026943757_1] or BS85_RS0108480 [WP_026944407_1]

47. Sulfite transport via diffusion (extracellular to periplasm)
   Sulfite [extracellular space] <-> Sulfite [periplasm]
   Genes: BS85_RS0104475 [WP_026943757_1] or BS85_RS0108480 [WP_026944407_1]

48. Sulfate transport via diffusion (extracellular to periplasm)
   Sulfate [extracellular space] <-> Sulfate [periplasm]
   Genes: BS85_RS0104475 [WP_026943757_1] or BS85_RS0108480 [WP_026944407_1]

49. Spermidine transport via diffusion (extracellular to periplasm)
   Spermidine [extracellular space] <-> Spermidine [periplasm]

50. L-tryptophan transport via diffusion (extracellular to periplasm)
   L-Tryptophan [extracellular space] <-> L-Tryptophan [periplasm]

51. Thiosulfate transport via diffusion (extracellular to periplasm)
   Thiosulfate [extracellular space] <-> Thiosulfate [periplasm]
   Genes: BS85_RS0104475 [WP_026943757_1] or BS85_RS0108480 [WP_026944407_1]

52. L-valine transport via diffusion (extracellular to periplasm)
   L-Valine [extracellular space] <-> L-Valine [periplasm]
   Genes: BS85_RS0104475 [WP_026943757_1] or BS85_RS0108480 [WP_026944407_1]

53. Zinc (Zn+2) transport via diffusion (extracellular to periplasm)
   Zinc [extracellular space] <-> Zinc [periplasm]
   Genes: BS85_RS0104475 [WP_026943757_1] or BS85_RS0108480 [WP_026944407_1]

Subsystem: Transport, Outer Membrane Porin